A KEGG organism pathway
Organism: Actinopolyspora erythraea (Prokaryotes > Bacteria > Actinomycetota > Actinopolyspora)
Genes are placed on KEGG's reference pathway by orthology. The organism may not use every step.
Only part of this genome's gene assignments is listed here.

## Reaction sequence 1
1. Nitrate => Nitrite. Nitrite + Acceptor + H2O <=> Nitrate + Reduced acceptor (R00798, EC 1.7.99.-). Catalysed by assimilatory nitrate reductase catalytic subunit: CDG81_09320, CDG81_12705.
2. Nitrite => Ammonia. Ammonia + 3 NAD+ + 2 H2O <=> Nitrite + 3 NADH + 3 H+ (R00787, EC 1.7.1.15). Catalysed by nitrite reductase (NADH) small subunit: nirD (CDG81_09305).

This pathway is Nitrogen cycle - Actinopolyspora erythraea.
KEGG pathway aey01310
Class: Pathway map
